One subsystem of Path2Models BMID000000142318, a genome-scale metabolic model of Staphylococcus lugdunensis (strain N920143): 1 reaction and 1 gene.
The model assigns no subsystems; reactions are grouped by the KEGG pathway of their KEGG reaction, so a group may be only a fragment of its pathway. Arrows are two-way because the pipeline did not curate directions.

1. chorismate hydroxymutase, EC 5.4.4.2, 5.4.99.6
   chorismate(2-) <=> isochorismate(2-)  (intracellular)
   Genes: SLUG_18260
   KEGG R01717

Subsystem: Biosynthesis of siderophore group nonribosomal peptides